One subsystem of AGORA 1.03 Acinetobacter calcoaceticus PHEA-2, a genome-scale metabolic model of Acinetobacter calcoaceticus PHEA-2: 9 reactions and 12 genes.

reaction | equation | compartment | EC | gene rule | PMID
acetyl-CoA C-acyltransferase (butanoyl-CoA) (r) | Acetyl-CoA + Butanoyl-CoA ⇌ 3-Oxohexanoyl-CoA + Coenzyme A | cytosol | 2.3.1.16, 2.3.1.9 | (g.3519.peg.688 or g.3519.peg.1730 or g.3519.peg.1570 or g.3519.peg.653 or g.3519.peg.2201) or (g.3519.peg.1730 or g.3519.peg.380 or g.3519.peg.688 or g.3519.peg.2201 or g.3519.peg.3528 or g.3519.peg.894 or g.3519.peg.1570) | -
acetyl-CoA C-acyltransferase (hexanoyl-CoA) (r) | Acetyl-CoA + Hexanoyl-CoA (n-C6:0CoA) ⇌ 3-Oxooctanoyl-CoA + Coenzyme A | cytosol | 2.3.1.9 | g.3519.peg.688 or g.3519.peg.1730 or g.3519.peg.1570 or g.3519.peg.2201 or g.3519.peg.653 | -
acetyl-CoA C-acyltransferase (octanoyl-CoA) (r) | Acetyl-CoA + Octanoyl-CoA (n-C8:0CoA) ⇌ 3-Oxodecanoyl-CoA + Coenzyme A | cytosol | 2.3.1.16, 2.3.1.9 | g.3519.peg.1570 or g.3519.peg.2201 or g.3519.peg.653 or g.3519.peg.688 or g.3519.peg.1730 | -
acetyl-CoA C-acyltransferase (decanoyl-CoA) (r) | Acetyl-CoA + Decanoyl-CoA (n-C10:0CoA) ⇌ 3-Oxododecanoyl-CoA + Coenzyme A | cytosol | 2.3.1.9 | g.3519.peg.1730 or g.3519.peg.688 or g.3519.peg.2201 or g.3519.peg.653 or g.3519.peg.1570 | -
acetyl-CoA C-acyltransferase (dodecanoyl-CoA) (r) | Acetyl-CoA + Dodecanoyl-CoA (n-C12:0CoA) ⇌ 3-Oxotetradecanoyl-CoA + Coenzyme A | cytosol | 2.3.1.16, 2.3.1.9 | g.3519.peg.1570 or g.3519.peg.2201 or g.3519.peg.653 or g.3519.peg.688 or g.3519.peg.1730 | -
acetyl-CoA C-acyltransferase (tetradecanoyl-CoA) (r) | Acetyl-CoA + Tetradecanoyl-CoA (n-C14:0CoA) ⇌ 3-oxopalmitoyl-CoA(4-) + Coenzyme A | cytosol | 2.3.1.155, 2.3.1.16, 2.3.1.9 | g.3519.peg.1730 or g.3519.peg.688 or g.3519.peg.653 or g.3519.peg.2201 or g.3519.peg.1570 | -
fatty-acyl-ACP hydrolase | Water + Octanoyl-ACP (n-C8:0ACP) → acyl carrier protein + proton + octanoate (n-C8:0) | cytosol | 3.1.2.21 | g.3519.peg.2792 | -
Acetyl Coenzyme A Acp Transacylase | acyl carrier protein + Acetyl-CoA ⇌ Acetyl-ACP + Coenzyme A | cytosol | 2.3.1.-, 2.3.1.179, 2.3.1.180 | unknown gene and g.3519.peg.2182 | -
Malonyl Coenzyme A-Acp Transacylase | acyl carrier protein + Malonyl-CoA ⇌ Coenzyme A + Malonyl-[acyl-carrier protein] | cytosol | 2.3.1.-, 2.3.1.0, 2.3.1.39 | g.3519.peg.3178 or g.3519.peg.3175 | -

Subsystem: Fatty acid oxidation